Glycine, serine and threonine metabolism in an organism or community that the file does not name
Subsystem of SRR9206270.asm1 (Gibbons-Lab/2021_microbiome_course_data), a genome-scale metabolic model of an organism or community that the file does not name. It holds 6 reactions and 9 genes.
The model file names no subsystems; reactions are grouped by the subsystem or pathway that their identifiers have in BiGG, VMH, KEGG or MetaCyc, so a group may be only a fragment of its pathway.

reaction | equation | compartment | EC | gene rule | PMID
CHOLD3 | Choline + NADP+ → Betaine aldehyde + H+ + NADPH | cytosol | - | k141_14_89 | -
Glycine-cleavage complex | Glycine + H+ + Lipoylprotein S2X → S Aminomethyldihydrolipoylprotein CH6NS2X + CO2 | cytosol | 1.4.4.2 | k141_5_129 or (k141_124_6 and k141_5_129) or (k141_53_4 and k141_5_129 and k141_71_18) | -
2-Oxobutanoate dehydrogenase, cytosolic | 2-Oxobutanoate + CoA + NAD+ → CO2 + NADH + Propanoyl-CoA | cytosol | - | (k141_37_29 and k141_42_31) or (k141_37_29 and k141_71_18) | -
SERDA | L-Serine → 2-aminoprop-2-enoate + H2O + H+ | cytosol | - | k141_30_20 | -
APDH | 2-aminoprop-2-enoate + H2O + H+ → Ammonium + Pyruvate | cytosol | - | - | -
Serine racemase | L-Serine ⇌ D-Serine | cytosol | 5.1.1.10, 5.1.1.18 | k141_125_40 | -